# De Novo Triacylglycerol Biosynthesis TG(18:2(9Z,12Z)/24:1(15Z)/22:5(7Z,10Z,13Z,16Z,19Z)) (SMP0156756)

Organism: Bos taurus
Category: Metabolite Pathway / Metabolic
Propagated by homology from SMP0024287

## Reactions among these elements
1. Dihydroxyacetone phosphate + NADH => Glycerol 3-phosphate + NAD; catalyst: Glycerol-3-phosphate dehydrogenase [NAD(+)], cytoplasmic (GPD1)
2. Linoleoyl-CoA + Glycerol 3-phosphate => Coenzyme A + LysoPA(18:2(9Z,12Z)/0:0); catalyst: Glycerol-3-phosphate acyltransferase (GNPAT), glycerol-3-phosphate acyltransferase
3. LysoPA(18:2(9Z,12Z)/0:0) + Nervonoyl-CoA => Coenzyme A + PA(18:2(9Z,12Z)/24:1(15Z)); catalyst: 1-Acyl-sn-glycerol-3-phosphate acyltransferase (AGPAT1)
4. PA(18:2(9Z,12Z)/24:1(15Z)) + Water => DG(18:2(9Z,12Z)/24:1(15Z)/0:0) + Phosphate; catalyst: Phosphatidate phosphatase
5. DG(18:2(9Z,12Z)/24:1(15Z)/0:0) + Clupanodonoyl-CoA => TG(18:2(9Z,12Z)/24:1(15Z)/22:5(7Z,10Z,13Z,16Z,19Z)) + Coenzyme A; catalyst: Diacylglycerol O-acyltransferase

## Proteins
Glycerol-3-phosphate dehydrogenase [NAD(+)], cytoplasmic (GPD1, Q5EA88)

## Metabolites
Clupanodonoyl-CoA; Coenzyme A; DG(18:2(9Z,12Z)/24:1(15Z)/0:0); Dihydroxyacetone phosphate; Glycerol 3-phosphate; Hydrogen Ion; Linoleoyl-CoA; LysoPA(18:2(9Z,12Z)/0:0); NAD; NADH; Nervonoyl-CoA; PA(18:2(9Z,12Z)/24:1(15Z)); Phosphate; TG(18:2(9Z,12Z)/24:1(15Z)/22:5(7Z,10Z,13Z,16Z,19Z)); Water

## Summary
A triglyceride (TG, triacylglycerol, TAG, or triacylglyceride) is an ester derived from glycerol and three fatty acids. Triglycerides are the main constituents of body fat in humans and other animals, as well as vegetable fat. They are also present in the blood to enable the bidirectional transference of adipose fat and blood glucose from the liver, and are a major component of human skin oils. (Wikipedia) De novo biosynthesis of triglycerides is also known as the phosphatidic acid pathway, and it is mainly associated with the liver and adipose tissue. All membrane-localized enzymes are coloured dark green in the image. First, dihydroxyacetone phosphate (or glycerone phosphate) from glycolysis is used by the cytosolic enzyme glycerol-3-phosphate dehydrogenase [NAD(+)] to synthesize sn-glycerol 3-phosphate. Second, the mitochondrial outer membrane enzyme glycerol-3-phosphate acyltransferase esterifies an acyl-group to the sn-1 position of sn-glycerol 3-phosphate to form 1-acyl-sn-glycerol 3-phosphate (lysophosphatidic acid or LPA). The next three steps are localized to the endoplasmic reticulum membrane. The enzyme 1-acyl-sn-glycerol-3-phosphate acyltransferase converts LPA into phosphatidic acid (1,2-diacyl-sn-glycerol 3-phosphate) by esterifying an acyl-group to the sn-2 position of the glycerol backbone. Next, magnesium-dependent phosphatidate phosphatase catalyzes the conversion of phosphatidic acid into diacylglycerol. Last, the enzyme diacylglycerol O-acyltransferase synthesizes triacylglycerol from diacylglycerol and a fatty acyl-CoA.

## References
PMID 16305752, PMID 16276094, PMID 11860120, PMID 19393038, PMID 11827942, PMID 12077321